One subsystem of YL31 (AGStecher/OMM12-Resource), a genome-scale metabolic model of Flavonifractor plautii: 3 reactions and 4 genes.

1. 1-Deoxy-D-xylulose-5-phosphate pyruvate-lyase (carboxylating), EC 2.2.1.7, 4.1.3.37
   H+ + Pyruvate + Glyceraldehyde3-phosphate => CO2 + 1-deoxy-D-xylulose5-phosphate  (cytosol)
   Genes: QQR05824_1

2. RXN-9787, EC 2.8.1.7
   L-Cysteine + a [ThiI sulfur-carrier protein]-L-cysteine => L-Alanine + a ThiI persulfide  (cytosol)
   Genes: QQR04509_1 or QQR05690_1 or QQR06907_1

3. RXN-9788, EC 2.8.1.7
   2 Reducedferredoxin + a ThiI persulfide + Adenylated-ThiS-Proteins => AMP + 2 Oxidizedferredoxin + a [ThiI sulfur-carrier protein]-L-cysteine + C-terminal Gly-NH-CH(2)-C(O)SH residue  (cytosol)
   Genes: QQR04509_1 or QQR05690_1 or QQR06907_1

Genes: QQR05824_1, QQR04509_1, QQR05690_1, QQR06907_1

Subsystem: thiazole component of thiamine diphosphate biosynthesis II